AGORA2 Escherichia coli 8 0586: Transport, periplasmatic (part 4 of 6)
Organism: Escherichia coli 8 0586
1140 reactions.

- glycine betaine [extracellular space] <=> glycine betaine [periplasm]. glycine betaine diffusion extracellular to periplasm, no gene assigned.
- ATP [cytosol] + glycine betaine [periplasm] + H2O [cytosol] => ADP [cytosol] + glycine betaine [cytosol] + H+ [cytosol] + phosphate [cytosol]. Glycine betaine transport via ABC system, periplasmatic, no gene assigned.
- glycine betaine [periplasm] + H+ [periplasm] <=> glycine betaine [cytosol] + H+ [cytosol]. Glycine betaine transport via proton symport, reversible, periplasmatic, no gene assigned.
- Glycerol 3-phosphate [extracellular space] <=> Glycerol 3-phosphate [periplasm]. Glycerol 3-phosphate diffusion extracellular to periplasm, no gene assigned.
- ATP [cytosol] + Glycerol 3-phosphate [periplasm] + H2O [cytosol] => ADP [cytosol] + Glycerol 3-phosphate [cytosol] + H+ [cytosol] + phosphate [cytosol]. sn-Glycerol 3-phosphate transport via ABC system, periplasmatic (EC 3.6.3.20), no gene assigned.
- Glycerol 3-phosphate [periplasm] + H+ [periplasm] => Glycerol 3-phosphate [cytosol] + H+ [cytosol]. glycerol-3-phosphate transport in via proton symport irreversible, periplasmatic, no gene assigned.
- Gly-Cys [extracellular space] <=> Gly-Cys [periplasm]. Gly-Cys diffusion extracellular to periplasm, no gene assigned.
- ATP [cytosol] + Gly-Cys [periplasm] + H2O [cytosol] => ADP [cytosol] + Gly-Cys [cytosol] + H+ [cytosol] + phosphate [cytosol]. Gly-Cys ABC transporter, periplasmatic, no gene assigned.
- Glycerol [extracellular space] <=> Glycerol [periplasm]. Glycerol diffusion extracellular to periplasm, no gene assigned.
- Glycerol [cytosol] <=> Glycerol [periplasm]. Glycerol Transport via Channel, periplasmatic, no gene assigned.
- Glycyl-L-glutamine [extracellular space] <=> Glycyl-L-glutamine [periplasm]. Glycyl-L-glutamine diffusion extracellular to periplasm, no gene assigned.
- ATP [cytosol] + Glycyl-L-glutamine [periplasm] + H2O [cytosol] => ADP [cytosol] + Glycyl-L-glutamine [cytosol] + H+ [cytosol] + phosphate [cytosol]. Glycyl-L-glutamine transport via ABC system, periplasmatic, no gene assigned.
- Glycyl-L-glutamate [extracellular space] <=> Glycyl-L-glutamate [periplasm]. Glycyl-L-glutamate diffusion extracellular to periplasm, no gene assigned.
- ATP [cytosol] + Glycyl-L-glutamate [periplasm] + H2O [cytosol] => ADP [cytosol] + Glycyl-L-glutamate [cytosol] + H+ [cytosol] + phosphate [cytosol]. Glycyl-L-glutamate transport via ABC system, periplasmatic, no gene assigned.
- Glycylleucine [extracellular space] <=> Glycylleucine [periplasm]. Glycylleucine diffusion extracellular to periplasm, no gene assigned.
- Glycylleucine [periplasm] + H+ [periplasm] => Glycylleucine [cytosol] + H+ [cytosol]. Transport of Glycylleucine by the Apical Pept1 Amino Acid Transporters, periplasmatic, no gene assigned.
- Glycyl-L-methionine [extracellular space] <=> Glycyl-L-methionine [periplasm]. Glycyl-L-methionine diffusion extracellular to periplasm, no gene assigned.
- ATP [cytosol] + Glycyl-L-methionine [periplasm] + H2O [cytosol] => ADP [cytosol] + Glycyl-L-methionine [cytosol] + H+ [cytosol] + phosphate [cytosol]. Glycyl-L-methionine transport via ABC system, periplasmatic, no gene assigned.
- Glycylphenylalanine [extracellular space] <=> Glycylphenylalanine [periplasm]. Glycylphenylalanine diffusion extracellular to periplasm, no gene assigned.
- ATP [cytosol] + Glycylphenylalanine [periplasm] + H2O [cytosol] => ADP [cytosol] + Glycylphenylalanine [cytosol] + H+ [cytosol] + phosphate [cytosol]. Glycyl-L-phenylalanine transport via ABC system, periplasmatic, no gene assigned.
- Glycylproline [extracellular space] <=> Glycylproline [periplasm]. Glycylproline diffusion extracellular to periplasm, no gene assigned.
- ATP [cytosol] + Glycylproline [periplasm] + H2O [cytosol] => ADP [cytosol] + Glycylproline [cytosol] + H+ [cytosol] + phosphate [cytosol]. Glycyl-L-proline transport via ABC system, periplasmatic, no gene assigned.
- Glycyl-L-tyrosine [extracellular space] <=> Glycyl-L-tyrosine [periplasm]. Glycyl-L-tyrosine diffusion extracellular to periplasm, no gene assigned.
- ATP [cytosol] + Glycyl-L-tyrosine [periplasm] + H2O [cytosol] => ADP [cytosol] + Glycyl-L-tyrosine [cytosol] + H+ [cytosol] + phosphate [cytosol]. Glycyl-L-tyrosine transport via ABC system, periplasmatic, no gene assigned.
- Glycine [extracellular space] <=> Glycine [periplasm]. Glycine diffusion extracellular to periplasm, no gene assigned.
- Glycine [periplasm] + H+ [periplasm] <=> Glycine [cytosol] + H+ [cytosol]. Glycine Reversible Transport via Proton Symport, periplasmatic, no gene assigned.
- Gemfibrozil 1-O-Beta-Glucuronide [extracellular space] <=> Gemfibrozil 1-O-Beta-Glucuronide [periplasm]. Gemfibrozil 1-O-Beta-Glucuronide diffusion extracellular to periplasm, no gene assigned.
- Gemfibrozil 1-O-Beta-Glucuronide [periplasm] + H+ [periplasm] => Gemfibrozil 1-O-Beta-Glucuronide [cytosol] + H+ [cytosol]. Glucuronate transport in via proton symport Gemfibrozil 1-O-Beta-Glucuronide, periplasmatic, no gene assigned.
- M3 Glucuronide [extracellular space] <=> M3 Glucuronide [periplasm]. M3 Glucuronide diffusion extracellular to periplasm, no gene assigned.
- M3 Glucuronide [periplasm] + H+ [periplasm] => M3 Glucuronide [cytosol] + H+ [cytosol]. Glucuronate transport in via proton symport M3 Glucuronide, periplasmatic, no gene assigned.
- Gemfibrozil M3 (Benzoic Acid Metabolite) [cytosol] => Gemfibrozil M3 (Benzoic Acid Metabolite) [periplasm]. beta-glucuronidase reaction product export Gemfibrozil M3 (Benzoic Acid Metabolite), periplasmatic, no gene assigned.
- Gemfibrozil M3 (Benzoic Acid Metabolite) [extracellular space] <=> Gemfibrozil M3 (Benzoic Acid Metabolite) [periplasm]. Gemfibrozil M3 (Benzoic Acid Metabolite) diffusion extracellular to periplasm, no gene assigned.
- M2 Glucuronide [extracellular space] <=> M2 Glucuronide [periplasm]. M2 Glucuronide diffusion extracellular to periplasm, no gene assigned.
- M2 Glucuronide [periplasm] + H+ [periplasm] => M2 Glucuronide [cytosol] + H+ [cytosol]. Glucuronate transport in via proton symport M2 Glucuronide, periplasmatic, no gene assigned.
- Gemfibrozil M2 (Benzyl Alcohol Metabolite) [cytosol] => Gemfibrozil M2 (Benzyl Alcohol Metabolite) [periplasm]. beta-glucuronidase reaction product export Gemfibrozil M2 (Benzyl Alcohol Metabolite), periplasmatic, no gene assigned.
- Gemfibrozil M2 (Benzyl Alcohol Metabolite) [extracellular space] <=> Gemfibrozil M2 (Benzyl Alcohol Metabolite) [periplasm]. Gemfibrozil M2 (Benzyl Alcohol Metabolite) diffusion extracellular to periplasm, no gene assigned.
- M1 Glucuronide [extracellular space] <=> M1 Glucuronide [periplasm]. M1 Glucuronide diffusion extracellular to periplasm, no gene assigned.
- M1 Glucuronide [periplasm] + H+ [periplasm] => M1 Glucuronide [cytosol] + H+ [cytosol]. Glucuronate transport in via proton symport M1 Glucuronide, periplasmatic, no gene assigned.
- Gemfibrozil M1 (4-Ring Hydroxylated Metabolite) [cytosol] => Gemfibrozil M1 (4-Ring Hydroxylated Metabolite) [periplasm]. beta-glucuronidase reaction product export Gemfibrozil M1 (4-Ring Hydroxylated Metabolite), periplasmatic, no gene assigned.
- Gemfibrozil M1 (4-Ring Hydroxylated Metabolite) [extracellular space] <=> Gemfibrozil M1 (4-Ring Hydroxylated Metabolite) [periplasm]. Gemfibrozil M1 (4-Ring Hydroxylated Metabolite) diffusion extracellular to periplasm, no gene assigned.
- Gemfibrozil [cytosol] => Gemfibrozil [periplasm]. beta-glucuronidase reaction product export Gemfibrozil, periplasmatic, no gene assigned.
- Gemfibrozil [extracellular space] <=> Gemfibrozil [periplasm]. Gemfibrozil diffusion extracellular to periplasm, no gene assigned.
- Guanosine [extracellular space] <=> Guanosine [periplasm]. Guanosine diffusion extracellular to periplasm, no gene assigned.
- Guanosine [periplasm] + H+ [periplasm] <=> Guanosine [cytosol] + H+ [cytosol]. Guanosine Transport in via Proton Symport Reversible, periplasmatic, no gene assigned.
- glucuronide-thiomethyl-acetaminophen conjugate [extracellular space] <=> glucuronide-thiomethyl-acetaminophen conjugate [periplasm]. glucuronide-thiomethyl-acetaminophen conjugate diffusion extracellular to periplasm, no gene assigned.
- glucuronide-thiomethyl-acetaminophen conjugate [periplasm] + H+ [periplasm] => glucuronide-thiomethyl-acetaminophen conjugate [cytosol] + H+ [cytosol]. Glucuronate transport in via proton symport glucuronide-thiomethyl-acetaminophen conjugate, periplasmatic, no gene assigned.
- H2O [extracellular space] <=> H2O [periplasm]. Water diffusion extracellular to periplasm, no gene assigned.
- H2O [periplasm] <=> H2O [cytosol]. H2O Transport via Diffusion, periplasmatic, no gene assigned.
- Hydrogen [cytosol] <=> Hydrogen [periplasm]. hydrogen transport, periplasmatic, no gene assigned.
- Hydrogen [extracellular space] <=> Hydrogen [periplasm]. Hydrogen diffusion extracellular to periplasm, no gene assigned.
- Hexadecanoate (n-C16:0) [extracellular space] <=> Hexadecanoate (n-C16:0) [periplasm]. Hexadecanoate (n-C16:0) diffusion extracellular to periplasm, no gene assigned.
- H+ [periplasm] + Hexadecanoate (n-C16:0) [periplasm] => H+ [cytosol] + Hexadecanoate (n-C16:0) [cytosol]. Hexadecanoate transport via proton symport, periplasmatic, no gene assigned.
- hexanesulfonate [extracellular space] <=> hexanesulfonate [periplasm]. hexanesulfonate diffusion extracellular to periplasm, no gene assigned.
- ATP [cytosol] + H2O [cytosol] + hexanesulfonate [periplasm] => ADP [cytosol] + H+ [cytosol] + hexanesulfonate [cytosol] + phosphate [cytosol]. hexanesulfonate transport via ABC system, periplasmatic, no gene assigned.
- ATP [cytosol] + H2O [cytosol] + Hg2+ [cytosol] => ADP [cytosol] + H+ [cytosol] + Hg2+ [periplasm] + phosphate [cytosol]. Mercury (Hg+2) ABC transporter, periplasmatic, no gene assigned.
- Hg2+ [extracellular space] <=> Hg2+ [periplasm]. Hg2+ diffusion extracellular to periplasm, no gene assigned.
- L-histidine [extracellular space] <=> L-histidine [periplasm]. L-histidine diffusion extracellular to periplasm, no gene assigned.
- L-histidine [cytosol] <=> L-histidine [periplasm]. Transport of L-Histidine by Y+ Transporter, periplasmatic, no gene assigned.
- ATP [cytosol] + H2O [cytosol] + L-histidine [periplasm] => ADP [cytosol] + H+ [cytosol] + L-histidine [cytosol] + phosphate [cytosol]. L-histidine transport via ABC system, periplasmatic (EC 3.6.3.21), no gene assigned.
- H+ [periplasm] + L-histidine [periplasm] => H+ [cytosol] + L-histidine [cytosol]. L histidine transport in via proton symport, periplasmatic, no gene assigned.
- Hesperetin 3,7-Diglucuronide [extracellular space] <=> Hesperetin 3,7-Diglucuronide [periplasm]. Hesperetin 3,7-Diglucuronide diffusion extracellular to periplasm, no gene assigned.
- H+ [periplasm] + Hesperetin 3,7-Diglucuronide [periplasm] => H+ [cytosol] + Hesperetin 3,7-Diglucuronide [cytosol]. Glucuronate transport in via proton symport Hesperetin 3 7-Diglucuronide, periplasmatic, no gene assigned.
- Hesperetin 3-O-Glucuronide 7-Sulfate [extracellular space] <=> Hesperetin 3-O-Glucuronide 7-Sulfate [periplasm]. Hesperetin 3-O-Glucuronide 7-Sulfate diffusion extracellular to periplasm, no gene assigned.
- H+ [periplasm] + Hesperetin 3-O-Glucuronide 7-Sulfate [periplasm] => H+ [cytosol] + Hesperetin 3-O-Glucuronide 7-Sulfate [cytosol]. Glucuronate transport in via proton symport Hesperetin 3-O-Glucuronide 7-Sulfate, periplasmatic, no gene assigned.
- Hesperetin 3-O-Glucuronide (Aglycone Of Hesperidin) [extracellular space] <=> Hesperetin 3-O-Glucuronide (Aglycone Of Hesperidin) [periplasm]. Hesperetin 3-O-Glucuronide (Aglycone Of Hesperidin) diffusion extracellular to periplasm, no gene assigned.
- H+ [periplasm] + Hesperetin 3-O-Glucuronide (Aglycone Of Hesperidin) [periplasm] => H+ [cytosol] + Hesperetin 3-O-Glucuronide (Aglycone Of Hesperidin) [cytosol]. Glucuronate transport in via proton symport Hesperetin 3-O-Glucuronide (Aglycone Of Hesperidin), periplasmatic, no gene assigned.
- Hesperetin 3-O-Glucuronide (Aglycone Of Hesperidin) [cytosol] => Hesperetin 3-O-Glucuronide (Aglycone Of Hesperidin) [periplasm]. beta-glucuronidase reaction product export Hesperetin 3-O-Glucuronide (Aglycone Of Hesperidin), periplasmatic, no gene assigned.
- Hesperetin 3-O-Sulfate [cytosol] => Hesperetin 3-O-Sulfate [periplasm]. beta-glucuronidase reaction product export Hesperetin 3-O-Sulfate, periplasmatic, no gene assigned.
- Hesperetin 3-O-Sulfate [extracellular space] <=> Hesperetin 3-O-Sulfate [periplasm]. Hesperetin 3-O-Sulfate diffusion extracellular to periplasm, no gene assigned.
- Hesperetin 7-O-Glucuronide 3-Sulfate [extracellular space] <=> Hesperetin 7-O-Glucuronide 3-Sulfate [periplasm]. Hesperetin 7-O-Glucuronide 3-Sulfate diffusion extracellular to periplasm, no gene assigned.
- H+ [periplasm] + Hesperetin 7-O-Glucuronide 3-Sulfate [periplasm] => H+ [cytosol] + Hesperetin 7-O-Glucuronide 3-Sulfate [cytosol]. Glucuronate transport in via proton symport Hesperetin 7-O-Glucuronide 3-Sulfate, periplasmatic, no gene assigned.
- Hesperetin 7-O-Glucuronide (Aglycone Of Hesperidin) [extracellular space] <=> Hesperetin 7-O-Glucuronide (Aglycone Of Hesperidin) [periplasm]. Hesperetin 7-O-Glucuronide (Aglycone Of Hesperidin) diffusion extracellular to periplasm, no gene assigned.
- H+ [periplasm] + Hesperetin 7-O-Glucuronide (Aglycone Of Hesperidin) [periplasm] => H+ [cytosol] + Hesperetin 7-O-Glucuronide (Aglycone Of Hesperidin) [cytosol]. Glucuronate transport in via proton symport Hesperetin 7-O-Glucuronide (Aglycone Of Hesperidin), periplasmatic, no gene assigned.
- Hesperetin 7-O-Glucuronide (Aglycone Of Hesperidin) [cytosol] => Hesperetin 7-O-Glucuronide (Aglycone Of Hesperidin) [periplasm]. beta-glucuronidase reaction product export Hesperetin 7-O-Glucuronide (Aglycone Of Hesperidin), periplasmatic, no gene assigned.
- Hesperetin 7-O-Sulfate [cytosol] => Hesperetin 7-O-Sulfate [periplasm]. beta-glucuronidase reaction product export Hesperetin 7-O-Sulfate, periplasmatic, no gene assigned.
- Hesperetin 7-O-Sulfate [extracellular space] <=> Hesperetin 7-O-Sulfate [periplasm]. Hesperetin 7-O-Sulfate diffusion extracellular to periplasm, no gene assigned.
- Hesperetin [cytosol] => Hesperetin [periplasm]. beta-glucuronidase reaction product export Hesperetin, periplasmatic, no gene assigned.
- Hesperetin [extracellular space] <=> Hesperetin [periplasm]. Hesperetin diffusion extracellular to periplasm, no gene assigned.
- Hypoxanthine [extracellular space] <=> Hypoxanthine [periplasm]. Hypoxanthine diffusion extracellular to periplasm, no gene assigned.
- Hypoxanthine [periplasm] => Hypoxanthine [cytosol]. Hypoxanthine transport irreversible, periplasmatic, no gene assigned.
- H+ [extracellular space] <=> H+ [periplasm]. proton diffusion extracellular to periplasm, no gene assigned.
- ibuprofen acyl glucuronide [extracellular space] <=> ibuprofen acyl glucuronide [periplasm]. ibuprofen acyl glucuronide diffusion extracellular to periplasm, no gene assigned.
- H+ [periplasm] + ibuprofen acyl glucuronide [periplasm] => H+ [cytosol] + ibuprofen acyl glucuronide [cytosol]. Glucuronate transport in via proton symport ibuprofen acyl glucuronide, periplasmatic, no gene assigned.
- ibuprofen-S [cytosol] => ibuprofen-S [periplasm]. beta-glucuronidase reaction product export ibuprofen-S, periplasmatic, no gene assigned.
- ibuprofen-S [extracellular space] <=> ibuprofen-S [periplasm]. ibuprofen-S diffusion extracellular to periplasm, no gene assigned.
- L-Idonate [extracellular space] <=> L-Idonate [periplasm]. L-Idonate diffusion extracellular to periplasm, no gene assigned.
- H+ [periplasm] + L-Idonate [periplasm] <=> H+ [cytosol] + L-Idonate [cytosol]. L-idonate transport via proton symport, reversible, periplasmatic (EC 3.6.3), no gene assigned.
- L-isoleucine [extracellular space] <=> L-isoleucine [periplasm]. L-isoleucine diffusion extracellular to periplasm, no gene assigned.
- ATP [cytosol] + H2O [cytosol] + L-isoleucine [periplasm] => ADP [cytosol] + H+ [cytosol] + L-isoleucine [cytosol] + phosphate [cytosol]. L-isoleucine transport via ABC system, periplasmatic, no gene assigned.
- H+ [periplasm] + L-isoleucine [periplasm] <=> H+ [cytosol] + L-isoleucine [cytosol]. L-isoleucine reversible transport via proton symport, periplasmatic, no gene assigned.
- Indomethacin Glucuronide [extracellular space] <=> Indomethacin Glucuronide [periplasm]. Indomethacin Glucuronide diffusion extracellular to periplasm, no gene assigned.
- H+ [periplasm] + Indomethacin Glucuronide [periplasm] => H+ [cytosol] + Indomethacin Glucuronide [cytosol]. Glucuronate transport in via proton symport Indomethacin Glucuronide, periplasmatic, no gene assigned.
- Indomethacin [cytosol] => Indomethacin [periplasm]. beta-glucuronidase reaction product export Indomethacin, periplasmatic, no gene assigned.
- Indomethacin [extracellular space] <=> Indomethacin [periplasm]. Indomethacin diffusion extracellular to periplasm, no gene assigned.
- indole-3-acetate [extracellular space] <=> indole-3-acetate [periplasm]. indole-3-acetate diffusion extracellular to periplasm, no gene assigned.
- H+ [periplasm] + indole-3-acetate [periplasm] <=> H+ [cytosol] + indole-3-acetate [cytosol]. Indole-3-acetate transport in via proton symport reversible, periplasmatic, no gene assigned.
- Indole [extracellular space] <=> Indole [periplasm]. Indole diffusion extracellular to periplasm, no gene assigned.
- H+ [periplasm] + Indole [periplasm] <=> H+ [cytosol] + Indole [cytosol]. Indole transport via proton symport, reversible, periplasmatic, no gene assigned.
- Inosine [extracellular space] <=> Inosine [periplasm]. Inosine diffusion extracellular to periplasm, no gene assigned.
- H+ [periplasm] + Inosine [periplasm] <=> H+ [cytosol] + Inosine [cytosol]. Inosine Transport in via Proton Symport, Reversible, periplasmatic, no gene assigned.
- Indanyl Glucuronide M1 [extracellular space] <=> Indanyl Glucuronide M1 [periplasm]. Indanyl Glucuronide M1 diffusion extracellular to periplasm, no gene assigned.
- H+ [periplasm] + Indanyl Glucuronide M1 [periplasm] => H+ [cytosol] + Indanyl Glucuronide M1 [cytosol]. Glucuronate transport in via proton symport Indanyl Glucuronide M1, periplasmatic, no gene assigned.
- Indinavir [cytosol] => Indinavir [periplasm]. beta-glucuronidase reaction product export Indinavir, periplasmatic, no gene assigned.
- Indinavir [extracellular space] <=> Indinavir [periplasm]. Indinavir diffusion extracellular to periplasm, no gene assigned.
- Isethionic acid [extracellular space] <=> Isethionic acid [periplasm]. Isethionic acid diffusion extracellular to periplasm, no gene assigned.
- ATP [cytosol] + H2O [cytosol] + Isethionic acid [periplasm] => ADP [cytosol] + H+ [cytosol] + Isethionic acid [cytosol] + phosphate [cytosol]. isethionate transport via ABC system, periplasmatic, no gene assigned.
- Isoniazid [extracellular space] <=> Isoniazid [periplasm]. Isoniazid diffusion extracellular to periplasm, no gene assigned.
- Isoniazid [periplasm] <=> Isoniazid [cytosol]. Isoniazid permease, periplasmatic, no gene assigned.
- Isosorbide 5-Mononitrate 2-Beta-D-Glucuronide [extracellular space] <=> Isosorbide 5-Mononitrate 2-Beta-D-Glucuronide [periplasm]. Isosorbide 5-Mononitrate 2-Beta-D-Glucuronide diffusion extracellular to periplasm, no gene assigned.
- H+ [periplasm] + Isosorbide 5-Mononitrate 2-Beta-D-Glucuronide [periplasm] => H+ [cytosol] + Isosorbide 5-Mononitrate 2-Beta-D-Glucuronide [cytosol]. Glucuronate transport in via proton symport Isosorbide 5-Mononitrate 2-Beta-D-Glucuronide, periplasmatic, no gene assigned.
- Isosorbide 5-Mononitrate [cytosol] => Isosorbide 5-Mononitrate [periplasm]. beta-glucuronidase reaction product export Isosorbide 5-Mononitrate, periplasmatic, no gene assigned.
- Isosorbide 5-Mononitrate [extracellular space] <=> Isosorbide 5-Mononitrate [periplasm]. Isosorbide 5-Mononitrate  diffusion extracellular to periplasm, no gene assigned.
- Ketoprofen Glucuronide [extracellular space] <=> Ketoprofen Glucuronide [periplasm]. Ketoprofen Glucuronide diffusion extracellular to periplasm, no gene assigned.
- H+ [periplasm] + Ketoprofen Glucuronide [periplasm] => H+ [cytosol] + Ketoprofen Glucuronide [cytosol]. Glucuronate transport in via proton symport Ketoprofen Glucuronide, periplasmatic, no gene assigned.
- Ketoprofen (2-(3-Benzoylphenyl)Propionic Acid) [cytosol] => Ketoprofen (2-(3-Benzoylphenyl)Propionic Acid) [periplasm]. beta-glucuronidase reaction product export Ketoprofen (2-(3-Benzoylphenyl)Propionic Acid), periplasmatic, no gene assigned.
- Ketoprofen (2-(3-Benzoylphenyl)Propionic Acid) [extracellular space] <=> Ketoprofen (2-(3-Benzoylphenyl)Propionic Acid) [periplasm]. Ketoprofen (2-(3-Benzoylphenyl)Propionic Acid) diffusion extracellular to periplasm, no gene assigned.
- potassium [extracellular space] <=> potassium [periplasm]. potassium diffusion extracellular to periplasm, no gene assigned.
- potassium [periplasm] <=> potassium [cytosol]. potassium transport via uniport reversible (facilitated diffusion), periplasmatic, no gene assigned.
- H+ [periplasm] + potassium [cytosol] => H+ [cytosol] + potassium [periplasm]. potassium proton antiporter irreversible, periplasmatic, no gene assigned.
- Lactulose [extracellular space] <=> Lactulose [periplasm]. Lactulose diffusion extracellular to periplasm, no gene assigned.
- H+ [periplasm] + Lactulose [periplasm] <=> H+ [cytosol] + Lactulose [cytosol]. Lactulose transport via proton symport, periplasmatic, no gene assigned.
- D-lactate [extracellular space] <=> D-lactate [periplasm]. D-lactate diffusion extracellular to periplasm, no gene assigned.
- H+ [periplasm] + D-lactate [periplasm] <=> H+ [cytosol] + D-lactate [cytosol]. D-Lactate Transport via Proton Symport, periplasmatic, no gene assigned.
- L-lactate [extracellular space] <=> L-lactate [periplasm]. L-lactate diffusion extracellular to periplasm, no gene assigned.
- H+ [periplasm] + L-lactate [periplasm] <=> H+ [cytosol] + L-lactate [cytosol]. L-Lactate Reversible Transport via Proton Symport, periplasmatic, no gene assigned.
- Lactose [extracellular space] <=> Lactose [periplasm]. Lactose diffusion extracellular to periplasm, no gene assigned.
- ATP [cytosol] + H2O [cytosol] + Lactose [periplasm] => ADP [cytosol] + H+ [cytosol] + Lactose [cytosol] + phosphate [cytosol]. lactose transport via ABC system (import), periplasmatic, no gene assigned.
- H+ [periplasm] + Lactose [periplasm] <=> H+ [cytosol] + Lactose [cytosol]. Lactose transport via proton symport, periplasmatic, no gene assigned.
- L-cysteate(1-) [extracellular space] <=> L-cysteate(1-) [periplasm]. L-cysteate(1-) diffusion extracellular to periplasm, no gene assigned.
- L-cysteate(1-) [periplasm] + ATP [cytosol] + H2O [cytosol] => L-cysteate(1-) [cytosol] + ADP [cytosol] + H+ [cytosol] + phosphate [cytosol]. L-cysteate transport via ABC system, periplasmatic, no gene assigned.
- L-leucine [extracellular space] <=> L-leucine [periplasm]. L-leucine diffusion extracellular to periplasm, no gene assigned.
- ATP [cytosol] + H2O [cytosol] + L-leucine [periplasm] => ADP [cytosol] + H+ [cytosol] + L-leucine [cytosol] + phosphate [cytosol]. L-leucine transport via ABC system, periplasmatic, no gene assigned.
- H+ [periplasm] + L-leucine [periplasm] <=> H+ [cytosol] + L-leucine [cytosol]. L-leucine reversible transport via proton symport, periplasmatic, no gene assigned.
- Losartan-E3174/ losartan-M6 [cytosol] => Losartan-E3174/ losartan-M6 [periplasm]. beta-glucuronidase reaction product export Losartan-E3174/ losartan-M6, periplasmatic, no gene assigned.
- Losartan-E3174/ losartan-M6 [extracellular space] <=> Losartan-E3174/ losartan-M6 [periplasm]. Losartan-E3174/ losartan-M6 diffusion extracellular to periplasm, no gene assigned.
- Losartan-N1-glucuronide [extracellular space] <=> Losartan-N1-glucuronide [periplasm]. Losartan-N1-glucuronide diffusion extracellular to periplasm, no gene assigned.
- H+ [periplasm] + Losartan-N1-glucuronide [periplasm] => H+ [cytosol] + Losartan-N1-glucuronide [cytosol]. Glucuronate transport in via proton symport Losartan-N1-glucuronide, periplasmatic, no gene assigned.
- Losartan-M4 (glucuronide derivative) [extracellular space] <=> Losartan-M4 (glucuronide derivative) [periplasm]. Losartan-M4 (glucuronide derivative) diffusion extracellular to periplasm, no gene assigned.
- H+ [periplasm] + Losartan-M4 (glucuronide derivative) [periplasm] => H+ [cytosol] + Losartan-M4 (glucuronide derivative) [cytosol]. Glucuronate transport in via proton symport Losartan-M4 (glucuronide derivative), periplasmatic, no gene assigned.
- Losartan-N2-glucuronide / Losartan-M7 [extracellular space] <=> Losartan-N2-glucuronide / Losartan-M7 [periplasm]. Losartan-N2-glucuronide / Losartan-M7 diffusion extracellular to periplasm, no gene assigned.
- H+ [periplasm] + Losartan-N2-glucuronide / Losartan-M7 [periplasm] => H+ [cytosol] + Losartan-N2-glucuronide / Losartan-M7 [cytosol]. Glucuronate transport in via proton symport Losartan-N2-glucuronide / Losartan-M7, periplasmatic, no gene assigned.
- Losartan [cytosol] => Losartan [periplasm]. beta-glucuronidase reaction product export Losartan, periplasmatic, no gene assigned.
- Losartan [extracellular space] <=> Losartan [periplasm]. Losartan diffusion extracellular to periplasm, no gene assigned.
- Glycodeoxycholic Acid [extracellular space] <=> Glycodeoxycholic Acid [periplasm]. Glycodeoxycholic Acid diffusion extracellular to periplasm, no gene assigned.
- Maltohexaose [extracellular space] <=> Maltohexaose [periplasm]. Maltohexaose diffusion extracellular to periplasm, no gene assigned.
- ATP [cytosol] + H2O [cytosol] + Maltohexaose [periplasm] => ADP [cytosol] + H+ [cytosol] + Maltohexaose [cytosol] + phosphate [cytosol]. maltohexaose transport via ABC system, periplasmatic, no gene assigned.
- maltotriose [extracellular space] <=> maltotriose [periplasm]. maltotriose diffusion extracellular to periplasm, no gene assigned.
- ATP [cytosol] + H2O [cytosol] + maltotriose [periplasm] => ADP [cytosol] + H+ [cytosol] + maltotriose [cytosol] + phosphate [cytosol]. Maltotriose transport via ABC system, periplasmatic (EC 3.6.3), no gene assigned.
- Maltose [extracellular space] <=> Maltose [periplasm]. Maltose diffusion extracellular to periplasm, no gene assigned.
- ATP [cytosol] + H2O [cytosol] + Maltose [periplasm] => ADP [cytosol] + H+ [cytosol] + Maltose [cytosol] + phosphate [cytosol]. maltose transport via ABC system, periplasmatic (EC 3.6.3.19), no gene assigned.
- Maltose [periplasm] + Phosphoenolpyruvate [cytosol] => Maltose 6-phosphate [cytosol] + Pyruvate [cytosol]. maltose transport via PEP:Pyr PTS, periplasmatic, no gene assigned.
- L-malate [extracellular space] <=> L-malate [periplasm]. (S)-malate(2-) diffusion extracellular to periplasm, no gene assigned.
- 2 H+ [periplasm] + L-malate [periplasm] => 2 H+ [cytosol] + L-malate [cytosol]. Malate transport via proton symport (2 H), periplasmatic, no gene assigned.
- H+ [periplasm] + L-malate [periplasm] <=> H+ [cytosol] + L-malate [cytosol]. L-malate reversible transport via proton symport, periplasmatic, no gene assigned.
- D-Mannose 6-phosphate [extracellular space] <=> D-Mannose 6-phosphate [periplasm]. D-Mannose 6-phosphate diffusion extracellular to periplasm, no gene assigned.
- D-Mannose 6-phosphate [periplasm] + 2 phosphate [cytosol] => D-Mannose 6-phosphate [cytosol] + 2 phosphate [periplasm]. Mannose-6-phosphate transport via phosphate antiport, periplasmatic, no gene assigned.
- mannotriose (beta-1,4) [extracellular space] <=> mannotriose (beta-1,4) [periplasm]. mannotriose (beta-1,4) diffusion extracellular to periplasm, no gene assigned.
- ATP [cytosol] + H2O [cytosol] + mannotriose (beta-1,4) [periplasm] => ADP [cytosol] + H+ [cytosol] + mannotriose (beta-1,4) [cytosol] + phosphate [cytosol]. mannotriose transport via ABC transporter, periplasmatic, no gene assigned.
- D-Mannose [extracellular space] <=> D-Mannose [periplasm]. D-Mannose diffusion extracellular to periplasm, no gene assigned.
- ATP [cytosol] + H2O [cytosol] + D-Mannose [periplasm] => ADP [cytosol] + H+ [cytosol] + D-Mannose [cytosol] + phosphate [cytosol]. mannose transport via ABC transporter, periplasmatic, no gene assigned.
- D-Mannose [periplasm] + Phosphoenolpyruvate [cytosol] => D-Mannose 6-phosphate [cytosol] + Pyruvate [cytosol]. D-mannose transport via PEP:Pyr PTS, periplasmatic, no gene assigned.
- Midazolam-Glucuronide [extracellular space] <=> Midazolam-Glucuronide [periplasm]. Midazolam-Glucuronide diffusion extracellular to periplasm, no gene assigned.
- H+ [periplasm] + Midazolam-Glucuronide [periplasm] => H+ [cytosol] + Midazolam-Glucuronide [cytosol]. Glucuronate transport in via proton symport Midazolam-glucuronide, periplasmatic, no gene assigned.
- Midazolam Glucuronide [extracellular space] <=> Midazolam Glucuronide [periplasm]. Midazolam Glucuronide diffusion extracellular to periplasm, no gene assigned.
- H+ [periplasm] + Midazolam Glucuronide [periplasm] => H+ [cytosol] + Midazolam Glucuronide [cytosol]. Glucuronate transport in via proton symport Midazolam Glucuronide, periplasmatic, no gene assigned.
- Midazolam [cytosol] => Midazolam [periplasm]. beta-glucuronidase reaction product export Midazolam, periplasmatic, no gene assigned.
- Midazolam [extracellular space] <=> Midazolam [periplasm]. Midazolam diffusion extracellular to periplasm, no gene assigned.
- Melibiose [extracellular space] <=> Melibiose [periplasm]. Melibiose diffusion extracellular to periplasm, no gene assigned.
- H+ [periplasm] + Melibiose [periplasm] <=> H+ [cytosol] + Melibiose [cytosol]. Melibiose transport in via symport, reversible, periplasmatic, no gene assigned.
- methanol [extracellular space] <=> methanol [periplasm]. methanol diffusion extracellular to periplasm, no gene assigned.
- methanol [periplasm] <=> methanol [cytosol]. Methanol Diffusion, periplasmatic, no gene assigned.
- L-methionyl-L-alanine [extracellular space] <=> L-methionyl-L-alanine [periplasm]. L-methionyl-L-alanine diffusion extracellular to periplasm, no gene assigned.
- ATP [cytosol] + H2O [cytosol] + L-methionyl-L-alanine [periplasm] => ADP [cytosol] + H+ [cytosol] + L-methionyl-L-alanine [cytosol] + phosphate [cytosol]. L-methionyl-L-alanine transport via ABC system, periplasmatic, no gene assigned.
- L-methionine-R-sulfoxide [extracellular space] <=> L-methionine-R-sulfoxide [periplasm]. L-methionine-R-sulfoxide diffusion extracellular to periplasm, no gene assigned.
- ATP [cytosol] + H2O [cytosol] + L-methionine-R-sulfoxide [periplasm] => ADP [cytosol] + H+ [cytosol] + L-methionine-R-sulfoxide [cytosol] + phosphate [cytosol]. L-methionine R-oxide transport via ABC system, periplasmatic, no gene assigned.
- L-Methionine Sulfoxide [extracellular space] <=> L-Methionine Sulfoxide [periplasm]. L-Methionine Sulfoxide diffusion extracellular to periplasm, no gene assigned.
- ATP [cytosol] + H2O [cytosol] + L-Methionine Sulfoxide [periplasm] => ADP [cytosol] + H+ [cytosol] + L-Methionine Sulfoxide [cytosol] + phosphate [cytosol]. L-methionine S-oxide transport via ABC system, periplasmatic, no gene assigned.
- D-Methionine [extracellular space] <=> D-Methionine [periplasm]. D-Methionine diffusion extracellular to periplasm, no gene assigned.
- ATP [cytosol] + H2O [cytosol] + D-Methionine [periplasm] => ADP [cytosol] + H+ [cytosol] + D-Methionine [cytosol] + phosphate [cytosol]. D-methionine transport via ABC system, periplasmatic, no gene assigned.
- L-methionine [extracellular space] <=> L-methionine [periplasm]. L-methionine diffusion extracellular to periplasm, no gene assigned.
- magnesium [extracellular space] <=> magnesium [periplasm]. magnesium diffusion extracellular to periplasm, no gene assigned.
- ATP [cytosol] + H2O [cytosol] + magnesium [periplasm] => ADP [cytosol] + H+ [cytosol] + magnesium [cytosol] + phosphate [cytosol]. magnesium transport via ABC system, periplasmatic, no gene assigned.
- magnesium [cytosol] <=> magnesium [periplasm]. magnesium transport in/out via permease (no H+), periplasmatic, no gene assigned.
- Misonidazole Glucuronide [extracellular space] <=> Misonidazole Glucuronide [periplasm]. Misonidazole Glucuronide diffusion extracellular to periplasm, no gene assigned.
- H+ [periplasm] + Misonidazole Glucuronide [periplasm] => H+ [cytosol] + Misonidazole Glucuronide [cytosol]. Glucuronate transport in via proton symport Misonidazole Glucuronide, periplasmatic, no gene assigned.
- Misonidazole [cytosol] => Misonidazole [periplasm]. beta-glucuronidase reaction product export Misonidazole, periplasmatic, no gene assigned.
- Misonidazole [extracellular space] <=> Misonidazole [periplasm]. Misonidazole diffusion extracellular to periplasm, no gene assigned.
- Menaquinone 8 [cytosol] <=> Menaquinone 8 [periplasm]. Menaquinone Secretion/ Uptake (Menaquinone 8), periplasmatic, no gene assigned.
- Menaquinone 8 [extracellular space] <=> Menaquinone 8 [periplasm]. Menaquinone 8 diffusion extracellular to periplasm, no gene assigned.
- Mn2+ [extracellular space] <=> Mn2+ [periplasm]. Mn2+ diffusion extracellular to periplasm, no gene assigned.
- H+ [periplasm] + Mn2+ [periplasm] => H+ [cytosol] + Mn2+ [cytosol]. manganese transport in via proton symport, periplasmatic, no gene assigned.
- D-Mannitol [extracellular space] <=> D-Mannitol [periplasm]. D-Mannitol diffusion extracellular to periplasm, no gene assigned.
- D-Mannitol [periplasm] + Phosphoenolpyruvate [cytosol] => D-Mannitol 1-phosphate [cytosol] + Pyruvate [cytosol]. mannitol transport via PEP:Pyr PTS, periplasmatic, no gene assigned.